AGORA2 Staphylococcus aureus M1062: Fatty acid synthesis
Organism: Staphylococcus aureus M1062
124 reactions and 11 genes.

1. 2-methylpropionyl-ACPmalonyl-[acyl-carrier-protein] C-acyltransferase (decarboxylating), EC 2.3.1.41
   2-methylpropionyl-ACP,isobutyryl-ACP + H+ + Malonyl-[acyl-carrier protein] => 4-methyl-3-oxo-pentanoyl-ACP + acyl carrier protein + CO2  (cytosol)
   Genes: WUY_RS08345 and WUY_RS08340

2. 4-methyl-3-oxo-pentanoyl-ACPNADP+ oxidoreductase, EC 1.1.1.100
   4-methyl-3-oxo-pentanoyl-ACP + H+ + NADPH <=> 4-methyl-3-hydroxy-pentanoyl-ACP + NADP+  (cytosol)
   Genes: WUY_RS09565

3. 3-methylbutanoyl-ACPmalonyl-[acyl-carrier-protein] C-acyltransferase (decarboxylating), EC 2.3.1.41
   3-methylbutanoyl-ACP,isovaleryl-ACP + H+ + Malonyl-[acyl-carrier protein] => 5-methyl-3-oxo-hexanoyl-ACP + acyl carrier protein + CO2  (cytosol)
   Genes: WUY_RS08345 and WUY_RS08340

4. 5-methyl-3-oxo-hexanoyl-ACPNADP+ oxidoreductase, EC 1.1.1.100
   5-methyl-3-oxo-hexanoyl-ACP + H+ + NADPH <=> 5-methyl-3-hydroxy-hexanoyl-ACP + NADP+  (cytosol)
   Genes: WUY_RS09565

5. 5-methyl-3-hydroxy-hexanoyl-ACP hydro-lyase, EC 4.2.1.59
   5-methyl-3-hydroxy-hexanoyl-ACP => 5-methyl-trans-hex-2-enoyl-ACP + H2O  (cytosol)

6. 5-methyl-trans-hex-2-enoyl-ACPNAD+ oxidoreductase (A-specific), EC 1.3.1.9
   5-methyl-trans-hex-2-enoyl-ACP + H+ + NADH => 5-methyl-hexanoyl-ACP + NAD+  (cytosol)
   Genes: WUY_RS08475

7. 5-methyl-hexanoyl-ACPmalonyl-[acyl-carrier-protein] C-acyltransferase (decarboxylating), EC 2.3.1.41
   5-methyl-hexanoyl-ACP + H+ + Malonyl-[acyl-carrier protein] => 7-methyl-3-oxo-octanoyl-ACP + acyl carrier protein + CO2  (cytosol)
   Genes: WUY_RS08345 and WUY_RS08340

8. 7-methyl-3-oxo-octanoyl-ACPNADP+ oxidoreductase, EC 1.1.1.100
   7-methyl-3-oxo-octanoyl-ACP + H+ + NADPH <=> 7-methyl-3-hydroxy-octanoyl-ACP + NADP+  (cytosol)
   Genes: WUY_RS09565

9. 7-methyl-3-hydroxy-octanoyl-ACP hydro-lyase, EC 4.2.1.59
   7-methyl-3-hydroxy-octanoyl-ACP => 7-methyl-trans-oct-2-enoyl-ACP + H2O  (cytosol)

10. 7-methyl-trans-oct-2-enoyl-ACPNAD+ oxidoreductase (A-specific), EC 1.3.1.9
   7-methyl-trans-oct-2-enoyl-ACP + H+ + NADH => 7-methyl-octanoyl-ACP + NAD+  (cytosol)
   Genes: WUY_RS08475

11. 7-methyl-octanoyl-ACPmalonyl-[acyl-carrier-protein] C-acyltransferase (decarboxylating), EC 2.3.1.41
   7-methyl-octanoyl-ACP + H+ + Malonyl-[acyl-carrier protein] => 9-methyl-3-oxo-decanoyl-ACP + acyl carrier protein + CO2  (cytosol)
   Genes: WUY_RS08345 and WUY_RS08340

12. 9-methyl-3-oxo-decanoyl-ACPNADP+ oxidoreductase, EC 1.1.1.100
   9-methyl-3-oxo-decanoyl-ACP + H+ + NADPH <=> 9-methyl-3-hydroxy-decanoyl-ACP + NADP+  (cytosol)
   Genes: WUY_RS09565

13. 9-methyl-3-hydroxy-decanoyl-ACP hydro-lyase, EC 4.2.1.59
   9-methyl-3-hydroxy-decanoyl-ACP => 9-methyl-trans-dec-2-enoyl-ACP + H2O  (cytosol)

14. 9-methyl-trans-dec-2-enoyl-ACPNAD+ oxidoreductase (A-specific), EC 1.3.1.9
   9-methyl-trans-dec-2-enoyl-ACP + H+ + NADH => 9-methyl-decanoyl-ACP + NAD+  (cytosol)
   Genes: WUY_RS08475

15. 9-methyl-decanoyl-ACPmalonyl-[acyl-carrier-protein] C-acyltransferase (decarboxylating), EC 2.3.1.41
   9-methyl-decanoyl-ACP + H+ + Malonyl-[acyl-carrier protein] => 11-methyl-3-oxo-dodecanoyl-ACP + acyl carrier protein + CO2  (cytosol)
   Genes: WUY_RS08345 and WUY_RS08340

16. 11-methyl-3-oxo-dodecanoyl-ACPNADP+ oxidoreductase, EC 1.1.1.100
   11-methyl-3-oxo-dodecanoyl-ACP + H+ + NADPH <=> 11-methyl-3-hydroxy-dodecanoyl-ACP + NADP+  (cytosol)
   Genes: WUY_RS09565

17. 11-methyl-3-hydroxy-dodecanoyl-ACP hydro-lyase, EC 4.2.1.59
   11-methyl-3-hydroxy-dodecanoyl-ACP => 11-methyl-trans-dodec-2-enoyl-ACP + H2O  (cytosol)

18. 11-methyl-trans-dodec-2-enoyl-ACPNAD+ oxidoreductase (A-specific), EC 1.3.1.9
   11-methyl-trans-dodec-2-enoyl-ACP + H+ + NADH => 11-methyl-dodecanoyl-ACP + NAD+  (cytosol)
   Genes: WUY_RS08475

19. 11-methyl-dodecanoyl-ACPmalonyl-[acyl-carrier-protein] C-acyltransferase (decarboxylating), EC 2.3.1.41
   11-methyl-dodecanoyl-ACP + H+ + Malonyl-[acyl-carrier protein] => 13-methyl-3-oxo-tetra-decanoyl-ACP + acyl carrier protein + CO2  (cytosol)
   Genes: WUY_RS08340 and WUY_RS08345

20. 13-methyl-3-oxo-tetra-decanoyl-ACPNADP+ oxidoreductase, EC 1.1.1.100
   13-methyl-3-oxo-tetra-decanoyl-ACP + H+ + NADPH <=> 13-methyl-3-hydroxy-tetra-decanoyl-ACP + NADP+  (cytosol)
   Genes: WUY_RS09565

21. 13-methyl-3-hydroxy-tetra-decanoyl-ACP hydro-lyase, EC 4.2.1.59
   13-methyl-3-hydroxy-tetra-decanoyl-ACP => 13-methyl-trans-tetra-dec-2-enoyl-ACP + H2O  (cytosol)

22. 13-methyl-trans-tetra-dec-2-enoyl-ACPNAD+ oxidoreductase (A-specific), EC 1.3.1.9
   13-methyl-trans-tetra-dec-2-enoyl-ACP + H+ + NADH => 13-methyl-tetra-decanoyl-ACP + NAD+  (cytosol)
   Genes: WUY_RS08475

23. 13-methyl-tetra-decanoyl-ACPmalonyl-[acyl-carrier-protein] C-acyltransferase (decarboxylating), EC 2.3.1.41
   13-methyl-tetra-decanoyl-ACP + H+ + Malonyl-[acyl-carrier protein] => 15-methyl-3-oxo-hexa-decanoyl-ACP + acyl carrier protein + CO2  (cytosol)
   Genes: WUY_RS08340 and WUY_RS08345

24. 15-methyl-3-oxo-hexa-decanoyl-ACPNADP+ oxidoreductase, EC 1.1.1.100
   15-methyl-3-oxo-hexa-decanoyl-ACP + H+ + NADPH <=> 15-methyl-3-hydroxy-hexa-decanoyl-ACP + NADP+  (cytosol)
   Genes: WUY_RS09565

25. 15-methyl-3-hydroxy-hexa-decanoyl-ACP hydro-lyase, EC 4.2.1.59
   15-methyl-3-hydroxy-hexa-decanoyl-ACP => 15-methyl-trans-hexa-dec-2-enoyl-ACP + H2O  (cytosol)

26. 15-methyl-trans-hexa-dec-2-enoyl-ACPNAD+ oxidoreductase (A-specific), EC 1.3.1.9
   15-methyl-trans-hexa-dec-2-enoyl-ACP + H+ + NADH => 15-methyl-hexa-decanoyl-ACP + NAD+  (cytosol)
   Genes: WUY_RS08475

27. 4-methyl-3-oxo-hexanoyl-ACPmalonyl-[acyl-carrier-protein] C-acyltransferase (decarboxylating), EC 2.3.1.41
   2-methylbutanoyl-ACP,2-methylbutyryl-ACP + H+ + Malonyl-[acyl-carrier protein] => 4-methyl-3-oxo-hexanoyl-ACP + acyl carrier protein + CO2  (cytosol)
   Genes: WUY_RS08345 and WUY_RS08340

28. 4-methyl-3-oxo-hexanoyl-ACPNADP+ oxidoreductase, EC 1.1.1.100
   4-methyl-3-oxo-hexanoyl-ACP + H+ + NADPH <=> 4-methyl-3-hydroxy-hexanoyl-ACP + NADP+  (cytosol)
   Genes: WUY_RS09565

29. 4-methyl-3-hydroxy-hexanoyl-ACP hydro-lyase, EC 4.2.1.59
   4-methyl-3-hydroxy-hexanoyl-ACP => 4-methyl-trans-hex-2-enoyl-ACP + H2O  (cytosol)

30. 4-methyl-trans-hex-2-enoyl-ACPNAD+ oxidoreductase (A-specific), EC 1.3.1.9
   4-methyl-trans-hex-2-enoyl-ACP + H+ + NADH => 4-methyl-hexanoyl-ACP + NAD+  (cytosol)
   Genes: WUY_RS08475

31. 4-methyl-hexanoyl-ACPmalonyl-[acyl-carrier-protein] C-acyltransferase (decarboxylating), EC 2.3.1.41
   4-methyl-hexanoyl-ACP + H+ + Malonyl-[acyl-carrier protein] => 6-methyl-3-oxo-octanoyl-ACP + acyl carrier protein + CO2  (cytosol)
   Genes: WUY_RS08345 and WUY_RS08340

32. 6-methyl-3-oxo-octanoyl-ACPNADP+ oxidoreductase, EC 1.1.1.100
   6-methyl-3-oxo-octanoyl-ACP + H+ + NADPH <=> 6-methyl-3-hydroxy-octanoyl-ACP + NADP+  (cytosol)
   Genes: WUY_RS09565

33. 6-methyl-3-hydroxy-octanoyl-ACP hydro-lyase, EC 4.2.1.59
   6-methyl-3-hydroxy-octanoyl-ACP => 6-methyl-trans-oct-2-enoyl-ACP + H2O  (cytosol)

34. 6-methyl-trans-oct-2-enoyl-ACPNAD+ oxidoreductase (A-specific), EC 1.3.1.9
   6-methyl-trans-oct-2-enoyl-ACP + H+ + NADH => 6-methyl-octanoyl-ACP + NAD+  (cytosol)
   Genes: WUY_RS08475

35. 6-methyl-octanoyl-ACPmalonyl-[acyl-carrier-protein] C-acyltransferase (decarboxylating), EC 2.3.1.41
   6-methyl-octanoyl-ACP + H+ + Malonyl-[acyl-carrier protein] => 8-methyl-3-oxo-decanoyl-ACP + acyl carrier protein + CO2  (cytosol)
   Genes: WUY_RS08340 and WUY_RS08345

36. 8-methyl-3-oxo-decanoyl-ACPNADP+ oxidoreductase, EC 1.1.1.100
   8-methyl-3-oxo-decanoyl-ACP + H+ + NADPH <=> 8-methyl-3-hydroxy-decanoyl-ACP + NADP+  (cytosol)
   Genes: WUY_RS09565

37. 8-methyl-3-hydroxy-decanoyl-ACP hydro-lyase, EC 4.2.1.59
   8-methyl-3-hydroxy-decanoyl-ACP => 8-methyl-trans-dec-2-enoyl-ACP + H2O  (cytosol)

38. 8-methyl-trans-dec-2-enoyl-ACPNAD+ oxidoreductase (A-specific), EC 1.3.1.9
   8-methyl-trans-dec-2-enoyl-ACP + H+ + NADH => 8-methyl-decanoyl-ACP + NAD+  (cytosol)
   Genes: WUY_RS08475

39. 8-methyl-decanoyl-ACPmalonyl-[acyl-carrier-protein] C-acyltransferase (decarboxylating), EC 2.3.1.41
   8-methyl-decanoyl-ACP + H+ + Malonyl-[acyl-carrier protein] => 10-methyl-3-oxo-dodecanoyl-ACP + acyl carrier protein + CO2  (cytosol)
   Genes: WUY_RS08345 and WUY_RS08340

40. 10-methyl-3-oxo-dodecanoyl-ACPNADP+ oxidoreductase, EC 1.1.1.100
   10-methyl-3-oxo-dodecanoyl-ACP + H+ + NADPH <=> 10-methyl-3-hydroxy-dodecanoyl-ACP + NADP+  (cytosol)
   Genes: WUY_RS09565

41. 10-methyl-3-hydroxy-dodecanoyl-ACP hydro-lyase, EC 4.2.1.59
   10-methyl-3-hydroxy-dodecanoyl-ACP => 10-methyl-trans-dodec-2-enoyl-ACP + H2O  (cytosol)

42. 10-methyl-trans-dodec-2-enoyl-ACPNAD+ oxidoreductase (A-specific), EC 1.3.1.9
   10-methyl-trans-dodec-2-enoyl-ACP + H+ + NADH => 10-methyl-dodecanoyl-ACP + NAD+  (cytosol)
   Genes: WUY_RS08475

43. 10-methyl-dodecanoyl-ACPmalonyl-[acyl-carrier-protein] C-acyltransferase (decarboxylating), EC 2.3.1.41
   10-methyl-dodecanoyl-ACP + H+ + Malonyl-[acyl-carrier protein] => 12-methyl-3-oxo-tetra-decanoyl-ACP + acyl carrier protein + CO2  (cytosol)
   Genes: WUY_RS08345 and WUY_RS08340

44. 12-methyl-3-oxo-tetra-decanoyl-ACPNADP+ oxidoreductase, EC 1.1.1.100
   12-methyl-3-oxo-tetra-decanoyl-ACP + H+ + NADPH <=> 12-methyl-3-hydroxy-tetra-decanoyl-ACP + NADP+  (cytosol)
   Genes: WUY_RS09565

45. 12-methyl-3-hydroxy-tetra-decanoyl-ACP hydro-lyase, EC 4.2.1.59
   12-methyl-3-hydroxy-tetra-decanoyl-ACP => 12-methyl-trans-tetra-dec-2-enoyl-ACP + H2O  (cytosol)

46. 12-methyl-trans-tetra-dec-2-enoyl-ACPNAD+ oxidoreductase (A-specific), EC 1.3.1.9
   12-methyl-trans-tetra-dec-2-enoyl-ACP + H+ + NADH => 12-methyl-tetra-decanoyl-ACP + NAD+  (cytosol)
   Genes: WUY_RS08475

47. 12-methyl-tetra-decanoyl-ACPmalonyl-[acyl-carrier-protein] C-acyltransferase (decarboxylating), EC 2.3.1.41
   12-methyl-tetra-decanoyl-ACP + H+ + Malonyl-[acyl-carrier protein] => 14-methyl-3-oxo-hexa-decanoyl-ACP + acyl carrier protein + CO2  (cytosol)
   Genes: WUY_RS08340 and WUY_RS08345

48. 14-methyl-3-oxo-hexa-decanoyl-ACPNADP+ oxidoreductase, EC 1.1.1.100
   14-methyl-3-oxo-hexa-decanoyl-ACP + H+ + NADPH <=> 14-methyl-3-hydroxy-hexa-decanoyl-ACP + NADP+  (cytosol)
   Genes: WUY_RS09565

49. 14-methyl-3-hydroxy-hexa-decanoyl-ACP hydro-lyase, EC 4.2.1.59
   14-methyl-3-hydroxy-hexa-decanoyl-ACP => 14-methyl-trans-hexa-dec-2-enoyl-ACP + H2O  (cytosol)

50. 14-methyl-trans-hexa-dec-2-enoyl-ACPNAD+ oxidoreductase (A-specific), EC 1.3.1.9
   14-methyl-trans-hexa-dec-2-enoyl-ACP + H+ + NADH => 14-methyl-hexa-decanoyl-ACP + NAD+  (cytosol)
   Genes: WUY_RS08475

51. acyl-CoA dehydrogenase (octanoyl-CoA), reversed, EC 1.3.8.7, 1.3.8.8
   H+ + NADH + trans-Oct-2-enoyl-CoA => NAD+ + Octanoyl-CoA (n-C8:0CoA)  (cytosol)
   Genes: WUY_RS04640 or WUY_RS15140

52. acyl-CoA dehydrogenase (decanoyl-CoA), reversed, EC 1.3.8.7, 1.3.8.8
   trans-Dec-2-enoyl-CoA + H+ + NADH => Decanoyl-CoA (n-C10:0CoA) + NAD+  (cytosol)
   Genes: WUY_RS15140 or WUY_RS04640

53. acyl-CoA dehydrogenase (dodecanoyl-CoA), reversed, EC 1.3.8.7, 1.3.8.8
   trans-Dodec-2-enoyl-CoA + H+ + NADH => Dodecanoyl-CoA (n-C12:0CoA) + NAD+  (cytosol)
   Genes: WUY_RS15140 or WUY_RS04640

54. acyl-CoA dehydrogenase (tetradecanoyl-CoA), reversed, EC 1.3.8.7, 1.3.8.8
   H+ + NADH + trans-Tetradec-2-enoyl-CoA => NAD+ + Tetradecanoyl-CoA (n-C14:0CoA)  (cytosol)
   Genes: WUY_RS15140 or WUY_RS04640

55. acyl-CoA dehydrogenase (hexadecanoyl-CoA), irreversible, EC 1.3.8.7, 1.3.8.8
   H+ + trans-Hexadec-2-enoyl-CoA + NADH => NAD+ + Palmitoyl-CoA (n-C16:0CoA)  (cytosol)
   Genes: WUY_RS15140 or WUY_RS04640

56. 10-methyl-trans-undec-2-enoyl-ACPNAD+ oxidoreductase (A-specific), EC 1.3.1.9
   10-methyl-trans-undec-2-enoyl-ACP + H+ + NADH => 10-methyl-undecanoyl-ACP + NAD+  (cytosol)
   Genes: WUY_RS08475

57. 10-methyl-undecanoyl-ACPmalonyl-[acyl-carrier-protein] C-acyltransferase (decarboxylating), EC 2.3.1.41
   10-methyl-undecanoyl-ACP + H+ + Malonyl-[acyl-carrier protein] => 12-methyl-3-oxo-tridecanoyl-ACP + acyl carrier protein + CO2  (cytosol)
   Genes: WUY_RS08340 and WUY_RS08345

58. 12-methyl-3-oxo-tridecanoyl-ACPNADP+ oxidoreductase, EC 1.1.1.100
   12-methyl-3-oxo-tridecanoyl-ACP + H+ + NADPH <=> 12-methyl-3-hydroxy-tridecanoyl-ACP + NADP+  (cytosol)
   Genes: WUY_RS09565

59. 12-methyl-trans-tridec-2-enoyl-ACPNAD+ oxidoreductase (A-specific), EC 1.3.1.9
   12-methyl-trans-tridec-2-enoyl-ACP + H+ + NADH => 12-methyl-tridecanoyl-ACP + NAD+  (cytosol)
   Genes: WUY_RS08475

60. 12-methyl-tridecanoyl-ACPmalonyl-[acyl-carrier-protein] C-acyltransferase (decarboxylating), EC 2.3.1.41
   12-methyl-tridecanoyl-ACP + H+ + Malonyl-[acyl-carrier protein] => 14-methyl-3-oxo-pentadecanoyl-ACP + acyl carrier protein + CO2  (cytosol)
   Genes: WUY_RS08340 and WUY_RS08345

61. 14-methyl-3-oxo-pentadecanoyl-ACPNADP+ oxidoreductase, EC 1.1.1.100
   14-methyl-3-oxo-pentadecanoyl-ACP + H+ + NADPH <=> 14-methyl-3-hydroxy-pentadecanoyl-ACP + NADP+  (cytosol)
   Genes: WUY_RS09565

62. 14-methyl-trans-pentadec-2-enoyl-ACPNAD+ oxidoreductase (A-specific), EC 1.3.1.9
   14-methyl-trans-pentadec-2-enoyl-ACP + H+ + NADH => 14-methyl-pentadecanoyl-ACP + NAD+  (cytosol)
   Genes: WUY_RS08475

63. 4-methyl-trans-pent-2-enoyl-ACPNAD+ oxidoreductase (A-specific), EC 1.3.1.9
   4-methyl-trans-pent-2-enoyl-ACP + H+ + NADH => 4-methyl-pentanoyl-ACP + NAD+  (cytosol)
   Genes: WUY_RS08475

64. 4-methyl-pentanoyl-ACPmalonyl-[acyl-carrier-protein] C-acyltransferase (decarboxylating), EC 2.3.1.41
   4-methyl-pentanoyl-ACP + H+ + Malonyl-[acyl-carrier protein] => 6-methyl-3-oxo-heptanoyl-ACP + acyl carrier protein + CO2  (cytosol)
   Genes: WUY_RS08345 and WUY_RS08340

65. 6-methyl-3-oxo-heptanoyl-ACPNADP+ oxidoreductase, EC 1.1.1.100
   6-methyl-3-oxo-heptanoyl-ACP + H+ + NADPH <=> 6-methyl-3-hydroxy-heptanoyl-ACP + NADP+  (cytosol)
   Genes: WUY_RS09565

66. 6-methyl-trans-hept-2-enoyl-ACPNAD+ oxidoreductase (A-specific), EC 1.3.1.9
   6-methyl-trans-hept-2-enoyl-ACP + H+ + NADH => 6-methyl-heptanoyl-ACP + NAD+  (cytosol)
   Genes: WUY_RS08475

67. 6-methyl-heptanoyl-ACPmalonyl-[acyl-carrier-protein] C-acyltransferase (decarboxylating), EC 2.3.1.41
   6-methyl-heptanoyl-ACP + H+ + Malonyl-[acyl-carrier protein] => 8-methyl-3-oxo-nonanoyl-ACP + acyl carrier protein + CO2  (cytosol)
   Genes: WUY_RS08345 and WUY_RS08340

68. 8-methyl-3-oxo-nonanoyl-ACPNADP+ oxidoreductase, EC 1.1.1.100
   8-methyl-3-oxo-nonanoyl-ACP + H+ + NADPH <=> 8-methyl-3-hydroxy-nonanoyl-ACP + NADP+  (cytosol)
   Genes: WUY_RS09565

69. 8-methyl-trans-non-2-enoyl-ACPNAD+ oxidoreductase (A-specific), EC 1.3.1.9
   8-methyl-trans-non-2-enoyl-ACP + H+ + NADH => 8-methyl-nonanoyl-ACP + NAD+  (cytosol)
   Genes: WUY_RS08475

70. 8-methyl-nonanoyl-ACPmalonyl-[acyl-carrier-protein] C-acyltransferase (decarboxylating), EC 2.3.1.41
   8-methyl-nonanoyl-ACP + H+ + Malonyl-[acyl-carrier protein] => 10-methyl-3-oxo-undecanoyl-ACP + acyl carrier protein + CO2  (cytosol)
   Genes: WUY_RS08340 and WUY_RS08345

71. 10-methyl-3-oxo-undecanoyl-ACPNADP+ oxidoreductase, EC 1.1.1.100
   10-methyl-3-oxo-undecanoyl-ACP + H+ + NADPH <=> 10-methyl-3-hydroxy-undecanoyl-ACP + NADP+  (cytosol)
   Genes: WUY_RS09565

72. 2-Methylprop-2-enoyl-CoA (2-Methylbut-2-enoyl-CoA), EC 4.2.1.17
   2-methylcrotonoyl-CoA(4-) + H2O <=> (2S,3S)-3-hydroxy-2-methylbutanoyl-CoA(4-)  (cytosol)
   Genes: WUY_RS04920

73. 3-hydroxyacyl-CoA dehydrogenase (2-Methylacetoacetyl-CoA), EC 1.1.1.35
   (2S,3S)-3-hydroxy-2-methylbutanoyl-CoA(4-) + NAD+ <=> 2-methylacetoacetyl-CoA(4-) + H+ + NADH  (cytosol)
   Genes: (WUY_RS04920 or WUY_RS15440) and WUY_RS04920

74. Fatty-Acid- Coenzyme A Ligase (Tetradecanoate), EC 6.2.1.3
   ATP + CoA + tetradecanoate (n-C14:0) => AMP + Diphosphate + Tetradecanoyl-CoA (n-C14:0CoA)  (cytosol)
   Genes: WUY_RS04930 or WUY_RS04660 or WUY_RS06550

75. C160 Fatty Acid Activation, EC 6.2.1.3
   ATP + CoA + Hexadecanoate (n-C16:0) => AMP + Palmitoyl-CoA (n-C16:0CoA) + Diphosphate  (cytosol)
   Genes: WUY_RS04930 or WUY_RS04660 or WUY_RS06550

76. Fatty-Acid- Coenzyme A Ligase (Hexadecenoate)
   ATP + CoA + Hexadecenoate (n-C16:1) <=> AMP + Hexadecenoyl-CoA (n-C16:1CoA) + Diphosphate  (cytosol)
   Genes: WUY_RS06550 or WUY_RS04660 or WUY_RS04930

77. C180 Fatty Acid Activation, EC 6.2.1.3
   ATP + CoA + octadecanoate (n-C18:0) => AMP + Diphosphate + Stearoyl-CoA (n-C18:0CoA)  (cytosol)
   Genes: WUY_RS06550 or WUY_RS04930 or WUY_RS04660

78. C181 Fatty Acid Activation, EC 6.2.1.3
   ATP + CoA + octadecenoate (n-C18:1) => AMP + Octadecenoyl-CoA (n-C18:1CoA) + Diphosphate  (cytosol)
   Genes: WUY_RS04930 or WUY_RS04660 or WUY_RS06550

79. fatty-acid--CoA ligase (ANTEISO15), EC 6.2.1.3
   ATP + CoA + Fatty acid (Anteiso-C15:0) <=> fa4coa,Anteiso-C15:0 CoA Anteisopentadecanoyl-CoA + AMP + Diphosphate  (cytosol)
   Genes: WUY_RS04930 or WUY_RS04660 or WUY_RS06550

80. fatty-acid--CoA ligase (ANTEISO17), EC 6.2.1.3
   ATP + CoA + Fatty acid (Anteiso-C17:0) <=> fa12coa,Anteiso-C17:0 CoA Anteisoheptadecanoyl-CoA + AMP + Diphosphate  (cytosol)
   Genes: WUY_RS04930 or WUY_RS04660 or WUY_RS06550

81. fatty-acid--CoA ligase (ISO14), EC 6.2.1.3
   ATP + CoA + Fatty acid (Iso-C14:0) <=> AMP + fa1coa,Iso-C14:0 CoA Isotetradecanoyl-CoA + Diphosphate  (cytosol)
   Genes: WUY_RS04660 or WUY_RS04930 or WUY_RS06550

82. fatty-acid--CoA ligase (ISO15), EC 6.2.1.3
   ATP + CoA + Fatty acid (Iso-C15:0) <=> AMP + fa3coa,Iso-C15:0 CoA Isopentadecanoyl-CoA + Diphosphate  (cytosol)
   Genes: WUY_RS04660 or WUY_RS04930 or WUY_RS06550

83. fatty-acid--CoA ligase (ISO16), EC 6.2.1.3
   ATP + CoA + Fatty acid (iso-C16:0) <=> AMP + fa6coa,Iso-C16:0 CoA Isohexadecanoyl-CoA + Diphosphate  (cytosol)
   Genes: WUY_RS06550 or WUY_RS04660 or WUY_RS04930

84. fatty-acid--CoA ligase (ISO17), EC 6.2.1.3
   ATP + CoA + Fatty acid (Iso-C17:0) <=> AMP + fa11coa, Iso-C17:0 CoA Isoheptadecanoyl-CoA + Diphosphate  (cytosol)
   Genes: WUY_RS04930 or WUY_RS04660 or WUY_RS06550

85. 3-hydroxyacyl-CoA dehydrogenase (acetoacetyl-CoA), EC 1.1.1.35
   Acetoacetyl-CoA + H+ + NADH <=> (S)-3-hydroxybutanoyl-CoA(4-) + NAD+  (cytosol)
   Genes: WUY_RS04920 and (WUY_RS15440 or WUY_RS04920)

86. 3-hydroxyacyl-CoA dehydrogenase (3-oxohexanoyl-CoA), EC 1.1.1.35
   3-Oxohexanoyl-CoA + H+ + NADH <=> (S)-3-Hydroxyhexanoyl-CoA + NAD+  (cytosol)
   Genes: WUY_RS04920 and (WUY_RS04920 or WUY_RS15440)

87. 3-hydroxyacyl-CoA dehydrogenase (3-oxooctanoyl-CoA), EC 1.1.1.35
   3-Oxooctanoyl-CoA + H+ + NADH <=> (S)-3-Hydroxyoctanoyl-CoA + NAD+  (cytosol)
   Genes: WUY_RS04920 and (WUY_RS04920 or WUY_RS15440)

88. 3-hydroxyacyl-CoA dehydrogenase (3-oxodecanoyl-CoA), EC 1.1.1.35
   3-Oxodecanoyl-CoA + H+ + NADH <=> (S)-3-Hydroxydecanoyl-CoA + NAD+  (cytosol)
   Genes: (WUY_RS15440 or WUY_RS04920) and WUY_RS04920

89. 3-hydroxyacyl-CoA dehydrogenase (3-oxododecanoyl-CoA), EC 1.1.1.35
   3-Oxododecanoyl-CoA + H+ + NADH <=> (S)-3-Hydroxydodecanoyl-CoA + NAD+  (cytosol)
   Genes: WUY_RS04920 and (WUY_RS15440 or WUY_RS04920)

90. 3-hydroxyacyl-CoA dehydrogenase (3-oxotetradecanoyl-CoA), EC 1.1.1.35
   3-Oxotetradecanoyl-CoA + H+ + NADH <=> (S)-3-Hydroxytetradecanoyl-CoA + NAD+  (cytosol)
   Genes: (WUY_RS04920 or WUY_RS15440) and WUY_RS04920

91. 3-hydroxyacyl-CoA dehydrogenase (3-oxohexadecanoyl-CoA), EC 1.1.1.35
   3-oxopalmitoyl-CoA(4-) + H+ + NADH <=> (S)-3-Hydroxyhexadecanoyl-CoA + NAD+  (cytosol)
   Genes: (WUY_RS15440 or WUY_RS04920) and WUY_RS04920

92. 3-hydroxyadipyl-CoA dehydrogenase (NADH), EC 1.1.1.35
   (3S)-3-Hydroxyadipyl-CoA + NAD+ => H+ + NADH + 3-Oxoadipyl-CoA  (cytosol)
   Genes: WUY_RS04920 and (WUY_RS15440 or WUY_RS04920)

93. beta-ketoacyl-ACP synthase, EC 2.3.1.41
   Acetyl-ACP + H+ + Malonyl-[acyl-carrier protein] => acyl carrier protein + Acetoacetyl-ACP + CO2  (cytosol)
   Genes: WUY_RS08340 and WUY_RS08345

94. 3-oxoacyl-[acyl-carrier-protein] reductase (n-C4:0), EC 1.1.1.100
   Acetoacetyl-ACP + H+ + NADPH <=> (3R)-3-Hydroxyacyl-[acyl-carrier protein] + NADP+  (cytosol)
   Genes: WUY_RS09565

95. 3-hydroxyacyl-[acyl-carrier-protein] dehydratase (n-C4:0), EC 4.2.1.59
   (3R)-3-Hydroxyacyl-[acyl-carrier protein] => But-2-enoyl-[acyl-carrier protein] + H2O  (cytosol)

96. enoyl-[acyl-carrier-protein] reductase (NADH) (n-C4:0), EC 1.3.1.9
   But-2-enoyl-[acyl-carrier protein] + H+ + NADH => Butyryl-ACP (n-C4:0ACP) + NAD+  (cytosol)
   Genes: WUY_RS08475

97. 3-oxoacyl-[acyl-carrier-protein] synthase (n-C6:0), EC 2.3.1.41
   Butyryl-ACP (n-C4:0ACP) + H+ + Malonyl-[acyl-carrier protein] => 3-Oxohexanoyl-[acyl-carrier protein] + acyl carrier protein + CO2  (cytosol)
   Genes: WUY_RS08340 and WUY_RS08345

98. 3-oxoacyl-[acyl-carrier-protein] reductase (n-C6:0), EC 1.1.1.100
   3-Oxohexanoyl-[acyl-carrier protein] + H+ + NADPH <=> (R)-3-Hydroxyhexanoyl-[acyl-carrier protein] + NADP+  (cytosol)
   Genes: WUY_RS09565

99. 3-hydroxyacyl-[acyl-carrier-protein] dehydratase (n-C6:0), EC 4.2.1.59
   (R)-3-Hydroxyhexanoyl-[acyl-carrier protein] => H2O + trans-Hex-2-enoyl-[acyl-carrier protein]  (cytosol)

100. enoyl-[acyl-carrier-protein] reductase (NADH) (n-C6:0), EC 1.3.1.9
   H+ + NADH + trans-Hex-2-enoyl-[acyl-carrier protein] => Hexanoyl-ACP (n-C6:0ACP) + NAD+  (cytosol)
   Genes: WUY_RS08475

101. 3-oxoacyl-[acyl-carrier-protein] synthase (n-C8:0), EC 2.3.1.41
   H+ + Hexanoyl-ACP (n-C6:0ACP) + Malonyl-[acyl-carrier protein] => 3-Oxooctanoyl-[acyl-carrier protein] + acyl carrier protein + CO2  (cytosol)
   Genes: WUY_RS08340 and WUY_RS08345

102. 3-oxoacyl-[acyl-carrier-protein] reductase (n-C8:0), EC 1.1.1.100
   3-Oxooctanoyl-[acyl-carrier protein] + H+ + NADPH <=> (R)-3-Hydroxyoctanoyl-[acyl-carrier protein] + NADP+  (cytosol)
   Genes: WUY_RS09565

103. 3-hydroxyacyl-[acyl-carrier-protein] dehydratase (n-C8:0), EC 4.2.1.59
   (R)-3-Hydroxyoctanoyl-[acyl-carrier protein] => H2O + trans-Oct-2-enoyl-[acyl-carrier protein]  (cytosol)

104. enoyl-[acyl-carrier-protein] reductase (NADH) (n-C8:0), EC 1.3.1.9
   H+ + NADH + trans-Oct-2-enoyl-[acyl-carrier protein] => NAD+ + Octanoyl-ACP (n-C8:0ACP)  (cytosol)
   Genes: WUY_RS08475

105. 3-oxoacyl-[acyl-carrier-protein] synthase (n-C10:0), EC 2.3.1.41
   H+ + Malonyl-[acyl-carrier protein] + Octanoyl-ACP (n-C8:0ACP) => 3-Oxodecanoyl-[acyl-carrier protein] + acyl carrier protein + CO2  (cytosol)
   Genes: WUY_RS08340 and WUY_RS08345

106. 3-oxoacyl-[acyl-carrier-protein] reductase (n-C10:0), EC 1.1.1.100
   3-Oxodecanoyl-[acyl-carrier protein] + H+ + NADPH <=> (R)-3-Hydroxydecanoyl-[acyl-carrier protein] + NADP+  (cytosol)
   Genes: WUY_RS09565

107. 3-hydroxyacyl-[acyl-carrier-protein] dehydratase (n-C10:0), EC 4.2.1.59
   (R)-3-Hydroxydecanoyl-[acyl-carrier protein] => H2O + trans-Dec-2-enoyl-[acyl-carrier protein]  (cytosol)

108. enoyl-[acyl-carrier-protein] reductase (NADH) (n-C10:0), EC 1.3.1.9
   H+ + NADH + trans-Dec-2-enoyl-[acyl-carrier protein] => Decanoyl-ACP (n-C10:0ACP) + NAD+  (cytosol)
   Genes: WUY_RS08475

109. 3-oxoacyl-[acyl-carrier-protein] synthase (n-C12:0), EC 2.3.1.41
   Decanoyl-ACP (n-C10:0ACP) + H+ + Malonyl-[acyl-carrier protein] => 3-Oxododecanoyl-[acyl-carrier protein] + acyl carrier protein + CO2  (cytosol)
   Genes: WUY_RS08345 and WUY_RS08340

110. 3-oxoacyl-[acyl-carrier-protein] reductase (n-C12:0), EC 1.1.1.100
   3-Oxododecanoyl-[acyl-carrier protein] + H+ + NADPH <=> (R)-3-Hydroxydodecanoyl-[acyl-carrier protein] + NADP+  (cytosol)
   Genes: WUY_RS09565

111. 3-hydroxyacyl-[acyl-carrier-protein] dehydratase (n-C12:0), EC 4.2.1.59
   (R)-3-Hydroxydodecanoyl-[acyl-carrier protein] => H2O + trans-Dodec-2-enoyl-[acyl-carrier protein]  (cytosol)

112. enoyl-[acyl-carrier-protein] reductase (NADH) (n-C12:0), EC 1.3.1.9
   H+ + NADH + trans-Dodec-2-enoyl-[acyl-carrier protein] => Dodecanoyl-ACP (n-C12:0ACP) + NAD+  (cytosol)
   Genes: WUY_RS08475

113. 3-oxoacyl-[acyl-carrier-protein] synthase (n-C14:0), EC 2.3.1.41
   Dodecanoyl-ACP (n-C12:0ACP) + H+ + Malonyl-[acyl-carrier protein] => 3-Oxotetradecanoyl-[acyl-carrier protein] + acyl carrier protein + CO2  (cytosol)
   Genes: WUY_RS08340 and WUY_RS08345

114. 3-oxoacyl-[acyl-carrier-protein] reductase (n-C14:0), EC 1.1.1.100
   3-Oxotetradecanoyl-[acyl-carrier protein] + H+ + NADPH <=> (R)-3-Hydroxytetradecanoyl-[acyl-carrier protein] + NADP+  (cytosol)
   Genes: WUY_RS09565

115. 3-hydroxyacyl-[acyl-carrier-protein] dehydratase (n-C14:0), EC 4.2.1.59
   (R)-3-Hydroxytetradecanoyl-[acyl-carrier protein] => H2O + trans-Tetradec-2-enoyl-[acyl-carrier protein]  (cytosol)

116. enoyl-[acyl-carrier-protein] reductase (NADH) (n-C14:0), EC 1.3.1.9
   H+ + NADH + trans-Tetradec-2-enoyl-[acyl-carrier protein] => Myristoyl-ACP (n-C14:0ACP) + NAD+  (cytosol)
   Genes: WUY_RS08475

117. 3-oxoacyl-[acyl-carrier-protein] synthase (n-C16:0), EC 2.3.1.41
   H+ + Malonyl-[acyl-carrier protein] + Myristoyl-ACP (n-C14:0ACP) => 3-Oxohexadecanoyl-[acyl-carrier protein] + acyl carrier protein + CO2  (cytosol)
   Genes: WUY_RS08345 and WUY_RS08340

118. 3-oxoacyl-[acyl-carrier-protein] reductase (n-C16:0), EC 1.1.1.100
   3-Oxohexadecanoyl-[acyl-carrier protein] + H+ + NADPH <=> R-3-hydroxypalmitoyl-[acyl-carrier protein] + NADP+  (cytosol)
   Genes: WUY_RS09565

119. 3-hydroxyacyl-[acyl-carrier-protein] dehydratase (n-C16:0), EC 4.2.1.59
   R-3-hydroxypalmitoyl-[acyl-carrier protein] => H2O + trans-Hexadec-2-enoyl-[acyl-carrier protein]  (cytosol)

120. enoyl-[acyl-carrier-protein] reductase (NADH) (n-C16:0), EC 1.3.1.9
   H+ + NADH + trans-Hexadec-2-enoyl-[acyl-carrier protein] => NAD+ + Palmitoyl-ACP (n-C16:0ACP)  (cytosol)
   Genes: WUY_RS08475

121. 3-oxoacyl-[acyl-carrier-protein] synthase (n-C18:0), EC 2.3.1.41
   H+ + Malonyl-[acyl-carrier protein] + Palmitoyl-ACP (n-C16:0ACP) => 3-Oxooctadecanoyl-[acyl-carrier protein] + acyl carrier protein + CO2  (cytosol)
   Genes: WUY_RS08340 and WUY_RS08345

122. 3-oxoacyl-[acyl-carrier-protein] reductase (n-C18:0), EC 1.1.1.100
   3-Oxooctadecanoyl-[acyl-carrier protein] + H+ + NADPH <=> (R)-3-Hydroxyoctadecanoyl-[acyl-carrier protein] + NADP+  (cytosol)
   Genes: WUY_RS09565

123. 3-hydroxyacyl-[acyl-carrier-protein] dehydratase (n-C18:0), EC 4.2.1.59
   (R)-3-Hydroxyoctadecanoyl-[acyl-carrier protein] => H2O + trans-octadec-2-enoyl-[acyl-carrier protein]  (cytosol)

124. enoyl-[acyl-carrier-protein] reductase (NADH) (n-C18:0), EC 1.3.1.9
   H+ + NADH + trans-octadec-2-enoyl-[acyl-carrier protein] => NAD+ + Octadecanoyl-ACP (n-C18:0ACP)  (cytosol)
   Genes: WUY_RS08475